C5-Branched dibasic acid metabolism - Bacillus cereus 03BB102
KEGG pathway bcx00660
Organism: Bacillus cereus 03BB102 (Prokaryotes > Bacteria > Bacilli > Bacillus)
Projected from a reference pathway through KEGG orthologs, so not all of it need apply to this organism.
Class: Metabolism > Carbohydrate metabolism

[Isoleucine biosynthesis, pyruvate => 2-oxobutanoate (module M00535, partly present)]
Step 1: Pyruvate => (R)-2-Methylmalate. Reaction R07399. No gene is listed for this step.
Step 2: (R)-2-Methylmalate <=> 2-Methylmaleate. (R)-2-Methylmalate <=> 2-Methylmaleate + H2O (R03896, EC 4.2.1.35). Catalysed by 3-isopropylmalate/(R)-2-methylmalate dehydratase large subunit: leuC (BCA_1457); 3-isopropylmalate/(R)-2-methylmalate dehydratase small subunit: leuD (BCA_1458).
Step 3: 2-Methylmaleate <=> D-erythro-3-Methylmalate. 2-Methylmaleate + H2O <=> D-erythro-3-Methylmalate (R03898, EC 4.2.1.35). Catalysed by 3-isopropylmalate/(R)-2-methylmalate dehydratase large subunit: leuC; 3-isopropylmalate/(R)-2-methylmalate dehydratase small subunit: leuD.
Step 4: D-erythro-3-Methylmalate <=> 2-Oxobutanoate. 2-Oxobutanoate + CO2 + NADH + H+ <=> D-erythro-3-Methylmalate + NAD+ (R00994, EC 1.1.1.85). Catalysed by 3-isopropylmalate dehydrogenase: leuB (BCA_1456).

[Further reactions]
Pyruvate => (S)-2-Acetolactate. (S)-2-Acetolactate + CO2 <=> 2 Pyruvate (R00226, EC 2.2.1.6). Catalysed by acetolactate synthase I/II/III large subunit: ilvB (BCA_1452), alsS (BCA_0923), ilvB2 (BCA_1856); acetolactate synthase I/III small subunit: ilvN (BCA_1453), BCA_1857.
(S)-2-Acetolactate => (R)-Acetoin. (S)-2-Acetolactate <=> (R)-Acetoin + CO2 (R02948, EC 4.1.1.5). Catalysed by acetolactate decarboxylase: alsD (BCA_0924).
Itaconate <=> Itaconyl-CoA. ATP + Itaconate + CoA <=> ADP + Orthophosphate + Itaconyl-CoA (R02404, EC 6.2.1.5). Catalysed by succinyl-CoA synthetase alpha subunit: sucD (BCA_3934); succinyl-CoA synthetase beta subunit: sucC (BCA_3935).
